Model Exported from COBRA Toolbox (emilpaulitz/PCM): galactolipid synthesis, eukaryotic pathway
Organism: Arabidopsis thaliana
4 reactions and 1 gene.

1. monogalactosyldiacylglycerol synthase (MGDGS_h3), EC 2.4.1.46
   UDP-alpha-D-galactose [chloroplast] + [GL0201] DG(16:0/18:2(9Z,12Z)), eukaryotic [chloroplastMembrane] -> Uridine diphosphate [chloroplast] + H+, proton [chloroplast] + [GL0501] MGDG(16:0/18:2(9Z,12Z)), eukaryotic [chloroplastMembrane]
   Genes: Lj4g3v1935530.1
   Evidence: PMID 11553816

2. monogalactosyldiacylglycerol synthase (MGDGS_h4), EC 2.4.1.46
   UDP-alpha-D-galactose [chloroplast] + [GL0201] DG(18:2(9Z,12Z)/18:2(9Z,12Z)) [chloroplastMembrane] -> Uridine diphosphate [chloroplast] + H+, proton [chloroplast] + [GL0501] MGDG(18:2(9Z,12Z)/18:2(9Z,12Z)) [chloroplastMembrane]
   Genes: Lj4g3v1935530.1
   Evidence: PMID 11553816

3. digalactosyldiacylglycerol synthase (DGDGS_h15), EC 2.4.1.241
   UDP-alpha-D-galactose [chloroplast] + [GL0501] MGDG(18:2(9Z,12Z)/18:2(9Z,12Z)) [chloroplastMembrane] -> Uridine diphosphate [chloroplast] + H+, proton [chloroplast] + [GL0501] DGDG(18:2(9Z,12Z)/18:2(9Z,12Z)) [chloroplastMembrane]

4. monogalactosyldiacylglycerol synthase (MGDGS_h5), EC 2.4.1.46
   UDP-alpha-D-galactose [chloroplast] + [GL0201] DG(18:1(9Z)_18:2(9Z,12Z)) [chloroplastMembrane] -> Uridine diphosphate [chloroplast] + H+, proton [chloroplast] + [GL0501] MGDG(18:1(9Z)/18:2(9Z,12Z)) [chloroplastMembrane]
   Genes: Lj4g3v1935530.1
   Evidence: PMID 11553816